Path2Models BMID000000142440: Lysine biosynthesis
Organism: Helicobacter pylori Aklavik86
13 reactions and 11 genes.
The model assigns no subsystems; reactions are grouped by the KEGG pathway of their KEGG reaction, so a group may be only a fragment of its pathway. Arrows are two-way because the pipeline did not curate directions.

- ATP + L-aspartate(1-) <-> 4-phosphonato-L-aspartic acid(2-) + ADP in the intracellular. ATP:L-aspartate 4-phosphotransferase (EC 2.7.2.4), encoded by HPAKL86_01200. KEGG R00480.
- H(+) + 4-phosphonato-L-aspartic acid(2-) + NADPH <-> L-aspartate 4-semialdehyde + NADP(+) + phosphate in the intracellular. L-Aspartate-4-semialdehyde:NADP+ oxidoreductase (phosphorylating) (EC 1.2.1.11), encoded by HPAKL86_01395. KEGG R02291.
- H(+) + NADH(2-) + L-aspartate 4-semialdehyde <-> L-homoserine zwitterion + NAD(+) in the intracellular. L-Homoserine:NAD+ oxidoreductase (EC 1.1.1.3), encoded by HPAKL86_04475. KEGG R01773.
- H(+) + L-aspartate 4-semialdehyde + NADPH <-> L-homoserine zwitterion + NADP(+) in the intracellular. L-homoserine:NADP+ oxidoreductase (EC 1.1.1.3), encoded by HPAKL86_04475. KEGG R01775.
- H(+) + NADPH + (S)-2,3-dihydrodipicolinate <-> (S)-2,3,4,5-tetrahydrodipicolinate(2-) + NADP(+) in the intracellular. 2,3,4,5-Tetrahydrodipicolinate:NADP+ oxidoreductase (EC 1.3.1.26), encoded by HPAKL86_03875. KEGG R04199.
- H(+) + NADH(2-) + (S)-2,3-dihydrodipicolinate <-> (S)-2,3,4,5-tetrahydrodipicolinate(2-) + NAD(+) in the intracellular. 2,3,4,5-Tetrahydrodipicolinate:NAD+ oxidoreductase (EC 1.3.1.26), encoded by HPAKL86_03875. KEGG R04198.
- H2O + (S)-2,3,4,5-tetrahydrodipicolinate(2-) + succinyl-CoA(5-) <-> CoA + L-2-succinylamino-6-oxoheptanedioate(3-) in the intracellular. Succinyl-CoA:2,3,4,5-tetrahydropyridine-2,6-dicarboxylate N-succinyltransferase (EC 2.3.1.117), encoded by HPAKL86_04510. KEGG R04365.
- pyruvate + L-aspartate 4-semialdehyde <-> H(+) + H2O + (4S)-4-hydroxy-2,3,4,5-tetrahydro-(2S)-dipicolinate in the intracellular. L-aspartate-4-semialdehyde hydro-lyase [adding pyruvate and cyclizing; (2S,4S)-4-hydroxy-2,3,4,5-tetrahydrodipicolinate-forming] (EC 4.3.3.-, 4.3.3.7), encoded by HPAKL86_03245. KEGG R10147.
- H(+) + UDP-N-acetylmuramoyl-L-alanyl-D-glutamyl-6-carboxy-L-lysyl-D-alanyl-D-alanine + ADP + phosphate <-> UDP-N-acetylmuramoyl-L-alanyl-D-gamma-glutamyl-meso-2,6-diaminoheptanedioate(4-) + ATP + D-alanyl-D-alanine in the intracellular. UDP-N-acetylmuramoyl-L-alanyl-D-glutamyl-meso-2,6-diaminoheptanedioate:D-alanyl-D-alanine ligase(ADP-forming) (EC 6.3.2.10, 6.3.2.15), encoded by HPAKL86_04910. KEGG R04617.
- H(+) + UDP-N-acetylmuramoyl-L-alanyl-D-gamma-glutamyl-meso-2,6-diaminoheptanedioate(4-) + ADP + phosphate <-> ATP + meso-2,6-diaminopimelic acid dizwitterion + UDP-N-acetylmuramoyl-L-alanyl-D-glutamate(4-) in the intracellular. UDP-N-acetylmuramoyl-L-alanyl-D-glutamate:(L)-meso-2,6-diaminoheptanedioate gamma-ligase (ADP-forming) (EC 6.3.2.13), encoded by HPAKL86_00465. KEGG R02788.
- (2S,6S)-2,6-diaminopimelic acid dizwitterion <-> meso-2,6-diaminopimelic acid dizwitterion in the intracellular. LL-2,6-Diaminoheptanedioate 2-epimerase (EC 5.1.1.7), encoded by HPAKL86_04005. KEGG R02735.
- H(+) + meso-2,6-diaminopimelic acid dizwitterion <-> CO(2) + L-lysinium(1+) in the intracellular. meso-2,6-diaminoheptanedioate carboxy-lyase (L-lysine-forming) (EC 4.1.1.20), encoded by HPAKL86_02680. KEGG R00451.
- succinate(2-) + (2S,6S)-2,6-diaminopimelic acid dizwitterion <-> N-(3-carboxylatopropionyl)-LL-2,6-diaminopimelate(2-) + H2O in the intracellular. N-Succinyl-LL-2,6-diaminoheptanedioate amidohydrolase (EC 3.5.1.18), encoded by HPAKL86_01650. KEGG R02734.